Valine, leucine and isoleucine degradation in Helicobacter hepaticus (strain ATCC 51449 / 3B1)
Subsystem of Path2Models BMID000000141955, a genome-scale metabolic model of Helicobacter hepaticus (strain ATCC 51449 / 3B1). It holds 7 reactions and 10 genes.
The model assigns no subsystems; reactions are grouped by the KEGG pathway of their KEGG reaction, so a group may be only a fragment of its pathway. Arrows are two-way because the pipeline did not curate directions.

1. L-Isoleucine:oxygen oxidoreductase (deaminating) (MNXR5949_i), EC 1.4.3.2
   H2O + L-isoleucine zwitterion + dioxygen <=> NH4(+) + hydrogen peroxide + (S)-3-methyl-2-oxovalerate  (intracellular)
   Genes: HH0451

2. L-Isoleucine:2-oxoglutarate aminotransferase (MNXR31743_i), EC 2.6.1.42, 2.6.1.67
   2-oxoglutarate + L-isoleucine zwitterion <=> (S)-3-methyl-2-oxovalerate + L-glutamate  (intracellular)
   Genes: HH0451 or MetaCyc_GHUA_467_MONOMER

3. L-Valine:2-oxoglutarate aminotransferase (MNXR32586_i), EC 2.6.1.42, 2.6.1.6
   3-methyl-2-oxobutanoate + L-glutamate <=> L-valine zwitterion + 2-oxoglutarate  (intracellular)
   Genes: HH0451 or MetaCyc_GHUA_467_MONOMER

4. L-Leucine:2-oxoglutarate aminotransferase (MNXR31792_i), EC 2.6.1.42, 2.6.1.6, 2.6.1.67
   4-methyl-2-oxopentanoate + L-glutamate <=> L-leucine zwitterion + 2-oxoglutarate  (intracellular)
   Genes: HH0451 or MetaCyc_GHUA_467_MONOMER

5. L-leucine:NAD+ oxidoreductase (deaminating) (MNXR5732_i), EC 1.4.1.9
   H(+) + NADH(2-) + NH4(+) + 4-methyl-2-oxopentanoate <=> L-leucine zwitterion + H2O + NAD(+)  (intracellular)
   Genes: HH0451

6. L-Valine:NAD+ oxidoreductase(deaminating) (MNXR14818_i), EC 1.4.1.23, 1.4.1.9
   H(+) + NADH(2-) + NH4(+) + 3-methyl-2-oxobutanoate <=> L-valine zwitterion + H2O + NAD(+)  (intracellular)
   Genes: HH0451

7. enzyme N6-(dihydrolipoyl)lysine:NAD+ oxidoreductase (MNXR60456_i), EC 1.8.1.4
   H(+) + NADH(2-) + Enzyme N6-(lipoyl)lysine <=> dihydrolipoylprotein + NAD(+)  (intracellular)
   Genes: HH1567 or HH1568 or HH1569 or HH1570 or HH0546 or HH0547 or HH0548 or HH0549